One subsystem of 28088.5 (emmamglass/ProbioticsAndWomensHealth), a genome-scale metabolic model of Legionella wadsworthii: 10 reactions and 17 genes.
The model file names no subsystems; reactions are grouped by the subsystem or pathway that their identifiers have in BiGG, VMH, KEGG or MetaCyc, so a group may be only a fragment of its pathway.
Identifiers like lcj:NCTC11976_01962 are KEGG genes, often of other species, which seem to stand in for this genome's matching genes.

1. Glyoxalase Ii, EC 3.1.2.6
   (R)-S-Lactoylglutathione + H2O <-> D-Lactate + GSH + H+  (cytosol)
   Genes: lcj:NCTC11976_01962 or paef:R50345_12285

2. (R)-S-Lactoylglutathione methylglyoxal-lyase (isomerizing), EC 4.4.1.5
   (R)-S-Lactoylglutathione <-> 2-Oxopropanal + GSH  (cytosol)
   Genes: reh:H16_A2179 or llo:LLO_3427 or kfl:Kfla_2674 or lib:E4T55_04630

3. Malate Dehydrogenase (Oxaloacetate Decarboxylating) (Nadp+), EC 1.1.1.40
   L-Malate + NADP <-> NADPH + CO2 + Pyruvate  (cytosol)
   Genes: lcj:NCTC11976_03106

4. NTP:pyruvate O2-phosphotransferase, EC 2.7.1.40
   NTP + Pyruvate <-> NDP + Phosphoenolpyruvate + H+  (cytosol)
   Genes: lcj:NCTC11976_00494

5. Phosphoenolpyruvate Carboxylase, EC 4.1.1.31
   H2O + CO2 + Phosphoenolpyruvate <-> Phosphate + Oxaloacetate + H+  (cytosol)
   Genes: lcj:NCTC11976_01245

6. ATP:pyruvate, water phosphotransferase, EC 2.7.9.2
   H2O + ATP + Pyruvate -> Phosphate + AMP + Phosphoenolpyruvate + 3 H+  (cytosol)
   Genes: mro:MROS_2798 or lcj:NCTC11976_02785

7. 'malic' enzyme, EC 1.1.1.38, 1.1.1.39
   NAD + L-Malate <-> NADH + CO2 + Pyruvate  (cytosol)
   Genes: llo:LLO_1147 or lcj:NCTC11976_01010

8. Acylphosphatase, EC 3.6.1.7
   H2O + Acetylphosphate -> Phosphate + Acetate + H+  (cytosol)
   Genes: lcj:NCTC11976_01834 or pecq:AD017_30410

9. ATP:acetate adenylyltransferase, EC 6.2.1.1
   Acetate + ATP -> Acetyl adenylate + PPi  (cytosol)
   Genes: lcj:NCTC11976_00502 or lok:Loa_02491

10. Acetyl Adenylate:Coa Acetyltransferase, EC 6.2.1.1
   CoA + Acetyl adenylate <-> AMP + Acetyl-CoA + H+  (cytosol)
   Genes: lcj:NCTC11976_00502 or lok:Loa_02491

Subsystem: Pyruvate metabolism